# Cardiolipin Biosynthesis CL(16:0/18:4(6Z,9Z,12Z,15Z)/22:5(7Z,10Z,13Z,16Z,19Z)/16:0) (SMP0243821)

Organism: Homo sapiens
Category: Metabolite Pathway / Metabolic

## Description
Cardiolipin (CL) is an important component of the inner mitochondrial membrane where it constitutes about 20% of the total lipid composition. It is essential for the optimal function of numerous enzymes that are involved in mitochondrial energy metabolism (Wikipedia). Cardiolipin biosynthesis occurs mainly in the mitochondria, but there also exists an alternative synthesis route for CDP-diacylglycerol that takes place in the endoplasmic reticulum. This second route may supplement this pathway. All membrane-localized enzymes are coloured dark green in the image. First, dihydroxyacetone phosphate (or glycerone phosphate) from glycolysis is used by the cytosolic enzyme glycerol-3-phosphate dehydrogenase [NAD(+)] to synthesize sn-glycerol 3-phosphate. Second, the mitochondrial outer membrane enzyme glycerol-3-phosphate acyltransferase esterifies an acyl-group to the sn-1 position of sn-glycerol 3-phosphate to form 1-acyl-sn-glycerol 3-phosphate (lysophosphatidic acid or LPA). Third, the enzyme 1-acyl-sn-glycerol-3-phosphate acyltransferase converts LPA into phosphatidic acid (PA or 1,2-diacyl-sn-glycerol 3-phosphate) by esterifying an acyl-group to the sn-2 position of the glycerol backbone. PA is then transferred to the inner mitochondrial membrane to continue cardiolipin synthesis. Fourth, magnesium-dependent phosphatidate cytidylyltransferase catalyzes the conversion of PA into CDP-diacylglycerol. Fifth, CDP-diacylglycerol--glycerol-3-phosphate 3-phosphatidyltransferase synthesizes phosphatidylglycerophosphate (PGP). Sixth, phosphatidylglycerophosphatase and protein-tyrosine phosphatase dephosphorylates PGP to form phosphatidylglycerol (PG). Last, cardiolipin synthase catalyzes the synthesis of cardiolipin by transferring a phosphatidyl group from a second CDP-diacylglycerol to PG. It requires a divalent metal cation cofactor.

## Proteins
Glycerol-3-phosphate dehydrogenase [NAD(+)], cytoplasmic (GPD1, P21695); 1-Acyl-sn-glycerol-3-phosphate acyltransferase epsilon (AGPAT5, Q9NUQ2); Phosphatidate cytidylyltransferase 2 (CDS2, O95674); CDP-diacylglycerol--glycerol-3-phosphate 3-phosphatidyltransferase, mitochondrial (PGS1, Q32NB8); Phosphatidylglycerophosphatase and protein-tyrosine phosphatase 1 (PTPMT1, Q8WUK0); Cardiolipin synthase (CRLS1, Q9UJA2); Glycerol-3-phosphate acyltransferase

## Genes in the diagram
GPAM

## Metabolites
CDP-DG(22:5(7Z,10Z,13Z,16Z,19Z)/16:0); Coenzyme A; Cytidine monophosphate; Cytidine triphosphate; Dihydroxyacetone phosphate; Glycerol 3-phosphate; Hydrogen Ion; LysoPA(16:0/0:0); NAD; NADH; PA(16:0/18:4(6Z,9Z,12Z,15Z)); PG(16:0/16:0); Phosphate; Pyrophosphate; Stearidonoyl-CoA; Water

## Reactions among these elements
1. Dihydroxyacetone phosphate + NADH => Glycerol 3-phosphate + NAD; catalyst: Glycerol-3-phosphate dehydrogenase [NAD(+)], cytoplasmic (GPD1)
2. LysoPA(16:0/0:0) + Stearidonoyl-CoA => Coenzyme A + PA(16:0/18:4(6Z,9Z,12Z,15Z)); catalyst: 1-Acyl-sn-glycerol-3-phosphate acyltransferase epsilon

## References
PMID 16678169, PMID 21173190, PMID 22409430, PMID 16460752, PMID 24549054, PMID 7772607, PMID 14702039, PMID 17974005